NADH to cytochrome bo oxidase electron transfer I in an organism or community that the file does not name
Subsystem of agita_genomic (mishakula-group/Dechloromonas_agitata_GSM), a genome-scale metabolic model of an organism or community that the file does not name. It holds 12 reactions and 5 genes.

1. quinone reductase (rxn05747_c0), EC 7.1.1.2, 1.6.5.3
   H+-c0 + NADH-c0 + Menaquinone 7-c0 → NAD-c0 + mql7  (cytosol)
   Genes: NZ_KI912532_1_1668323_1666776

2. NADH dehydrogenase (ubiquinone-8 & 3 protons) (periplasm) (rxn08972_c0), EC 7.1.1.2, 1.6.5.3
   5 H+-c0 [cytosol] + NADH-c0 [cytosol] + Ubiquinone-8-c0 [cytosol] ⇌ NAD-c0 [cytosol] + 4 H+-e0 [extracellular] + Ubiquinol-8-c0 [cytosol]
   Genes: NZ_KI912532_1_1668323_1666776

3. NADH dehydrogenase (menaquinone-8 & 3 protons) (periplasm) (rxn08973_c0), EC 7.1.1.2, 1.6.5.3
   NAD-c0 [cytosol] + 3 H+-e0 [extracellular] + Menaquinol 8-c0 [cytosol] → 4 H+-c0 [cytosol] + NADH-c0 [cytosol] + Menaquinone 8-c0 [cytosol]
   Genes: NZ_KI912532_1_1668323_1666776

4. NADH:ubiquinone oxidoreductase (rxn06108_c0), EC 7.1.1.2, 1.6.5.3
   H+-c0 + NADH-c0 + Q → NAD-c0 + QH2  (cytosol)
   Genes: (NZ_KI912532_1_10857_9613 and NZ_KI912532_1_15520_14618 and (NZ_KI912532_1_19305_18073 or NZ_KI912532_1_1936766_1938547)) or NZ_KI912532_1_1668323_1666776

5. NADH dehydrogenase (demethylmenaquinone-8 & 3 protons) (periplasm) (rxn08974_c0), EC 7.1.1.2, 1.6.5.3
   NAD-c0 [cytosol] + 3 H+-e0 [extracellular] + 2-Demethylmenaquinol 8-c0 [cytosol] → 4 H+-c0 [cytosol] + NADH-c0 [cytosol] + 2-Demethylmenaquinone 8-c0 [cytosol]
   Genes: NZ_KI912532_1_1668323_1666776

6. quinone reductase (rxn08976_c0), EC 7.1.1.2, 1.6.5.3
   H+-c0 + NADH-c0 + 2-Demethylmenaquinone 8-c0 → NAD-c0 + 2-Demethylmenaquinol 8-c0  (cytosol)
   Genes: NZ_KI912532_1_1668323_1666776

7. NADH dehydrogenase (methylmenaquinone-7 & 4 protons) (rxn13729_c0), EC 7.1.1.2, 1.6.5.3
   5 H+-c0 [cytosol] + NADH-c0 [cytosol] + methylmenaquinone 7 [cytosol] ⇌ NAD-c0 [cytosol] + 4 H+-e0 [extracellular] + methymenaquinol 7 [cytosol]
   Genes: NZ_KI912532_1_1668323_1666776

8. NADH dehydrogenase (demethylmenaquinone-8 & 2.8 protons) (rxn10124_c0), EC 7.1.1.2, 1.6.5.3
   3.8 H+-c0 [cytosol] + NADH-c0 [cytosol] + 2-Demethylmenaquinone 8-c0 [cytosol] → NAD-c0 [cytosol] + 2.8 H+-e0 [extracellular] + 2-Demethylmenaquinol 8-c0 [cytosol]
   Genes: NZ_KI912532_1_1668323_1666776

9. NADH dehydrogenase (menaquinone-8 & 0 protons) (rxn08971_c0), EC 7.1.1.2, 1.6.5.3
   H+-c0 + NADH-c0 + Menaquinone 8-c0 → NAD-c0 + Menaquinol 8-c0  (cytosol)
   Genes: NZ_KI912532_1_1668323_1666776

10. dihydronicotinamide adenine dinucleotide-coenzyme Q reductase (rxn08975_c0), EC 7.1.1.2, 1.6.5.3
   H+-c0 + NADH-c0 + Ubiquinone-8-c0 → NAD-c0 + Ubiquinol-8-c0  (cytosol)
   Genes: NZ_KI912532_1_1668323_1666776

11. NADH dehydrogenase (menaquinone-8 & 2 protons) (rxn10123_c0), EC 7.1.1.2, 1.6.5.3
   3 H+-c0 [cytosol] + NADH-c0 [cytosol] + Menaquinone 8-c0 [cytosol] → NAD-c0 [cytosol] + 2 H+-e0 [extracellular] + Menaquinol 8-c0 [cytosol]
   Genes: NZ_KI912532_1_1668323_1666776

12. NADH dehydrogenase (menaquinone-7 & 4 protons) (rxn13727_c0), EC 7.1.1.2, 1.6.5.3
   5 H+-c0 [cytosol] + NADH-c0 [cytosol] + Menaquinone 7-c0 [cytosol] → NAD-c0 [cytosol] + 4 H+-e0 [extracellular] + mql7 [cytosol]
   Genes: NZ_KI912532_1_1668323_1666776

Genes: NZ_KI912532_1_1668323_1666776, NZ_KI912532_1_10857_9613, NZ_KI912532_1_15520_14618, NZ_KI912532_1_19305_18073, NZ_KI912532_1_1936766_1938547